One subsystem of Lactobacillus plantarum strain Nizo2262 (Tjmoutinho/Lactobacillus), a genome-scale metabolic model of Lactiplantibacillus plantarum: 10 reactions and 8 genes.
The model file names no subsystems; reactions are grouped by the subsystem or pathway that their identifiers have in BiGG, VMH, KEGG or MetaCyc, so a group may be only a fragment of its pathway.

- Dihydroneopterin ⇌ Glycolaldehyde + 6-hydroxymethyl dihydropterin in the cytosol. 2-amino-4-hydroxy-6-(D-erythro-1,2,3-trihydroxypropyl)-7,8-dihydropteridine glycolaldehyde-lyase (EC 4.1.2.25), encoded by 1590_._236_._peg_._3039.
- ATP + 6-hydroxymethyl dihydropterin ⇌ AMP + H+ + 2-Amino-4-hydroxy-6-hydroxymethyl-7-8-dihydropteridinediphosphate in the cytosol. ATP:2-amino-4-hydroxy-6-hydroxymethyl-7,8-dihydropteridine 6'-pyrophosphotransferase (EC 2.7.6.3), encoded by 1590_._236_._peg_._3038.
- ABEE + 2-Amino-4-hydroxy-6-hydroxymethyl-7-8-dihydropteridinediphosphate → PPi + H+ + Dihydropteroate in the cytosol. 2-amino-4-hydroxy-6-hydroxymethyl-7,8-dihydropteridine-diphosphate:4-aminobenzoate 2-amino-4-hydroxydihydropteridine-6-methenyltransferase (EC 2.5.1.15), encoded by 1590_._236_._peg_._3034 or 1590_._236_._peg_._1005.
- ABEE + 6-hydroxymethyl dihydropterin ⇌ H2O + Dihydropteroate in the cytosol. 2-amino-4-hydroxy-6-hydroxymethyl-7,8-dihydropteridine:4-aminobenzoate 2-amino-4-hydroxydihydropteridine-6-methenyltransferase (EC 2.5.1.15), encoded by 1590_._236_._peg_._3034 or 1590_._236_._peg_._1005.
- ATP + L-Glutamate + Dihydropteroate → ADP + Phosphate + H+ + Dihydrofolate in the cytosol. 7,8-dihydropteroate:L-glutamate ligase (ADP-forming) (EC 6.3.2.12, 6.3.2.17), encoded by (1590_._236_._peg_._1530 or 1590_._236_._peg_._3036) and (1590_._236_._peg_._1530 or 1590_._236_._peg_._3036).
- H2O + GTP → Formamidopyrimidine nucleoside triphosphate in the cytosol. GTP 8,9-hydrolase (EC 3.5.4.16), encoded by 1590_._236_._peg_._3037 or 1590_._236_._peg_._2759.
- H2O + Formamidopyrimidine nucleoside triphosphate ⇌ Formate + H+ + 2,5-Diaminopyrimidine nucleoside triphosphate in the cytosol. formamidopyrimidine nucleoside triphosphate amidohydrolase (EC 3.5.4.16), encoded by 1590_._236_._peg_._3037 or 1590_._236_._peg_._2759.
- 2,5-Diaminopyrimidine nucleoside triphosphate ⇌ 2,5-Diamino-6-(5'-triphosphoryl-3',4'-trihydroxy-2'-oxopentyl)- amino-4-oxopyrimidine in the cytosol. 2,5-Diaminopyrimidine nucleoside triphosphate mutase (EC 3.5.4.16), encoded by 1590_._236_._peg_._3037 or 1590_._236_._peg_._2759.
- 2,5-Diamino-6-(5'-triphosphoryl-3',4'-trihydroxy-2'-oxopentyl)- amino-4-oxopyrimidine → H2O + 7,8-Dihydroneopterin 3'-triphosphate in the cytosol. 2-Amino-4-hydroxy-6-(erythro-1,2,3-trihydroxypropyl) dihydropteridine triphosphate hydrolase (EC 3.5.4.16), encoded by 1590_._236_._peg_._3037 or 1590_._236_._peg_._2759.
- ATP + L-Glutamate + Tetrahydrofolate → ADP + Phosphate + H+ + THF-L-glutamate in the cytosol. Tetrahydrofolate:L-glutamate gamma-ligase (ADP-forming) (EC 6.3.2.17), encoded by (1590_._236_._peg_._1530 or 1590_._236_._peg_._3036) and (1590_._236_._peg_._1530 or 1590_._236_._peg_._3036).

Subsystem: Folate biosynthesis